Terpenoid backbone biosynthesis in Odoribacter splanchnicus DSM 20712
Subsystem of . (ModelSEED/MicrobiomeNotebooks), a genome-scale metabolic model of Odoribacter splanchnicus DSM 20712. It holds 11 reactions and 6 genes.
The model file names no subsystems; reactions are grouped by the subsystem or pathway that their identifiers have in BiGG, VMH, KEGG or MetaCyc, so a group may be only a fragment of its pathway.

reaction | equation | compartment | EC | gene rule | PMID
dimethyallyl diphosphate:NADP+ oxidoreductase | NADPH + H+ + 1-Hydroxy-2-methyl-2-butenyl 4-diphosphate => H2O + NADP + DMAPP | cytosol | 1.17.1.2 | GBBCGM_01805 | -
Dimethylallyl-diphosphate:isopentenyl-diphosphate | Isopentenyldiphosphate + DMAPP => Geranyldiphosphate + PPi + H+ | cytosol | 2.5.1.1 | - | -
Geranyl-diphosphate:isopentenyl-diphosphate geranyltrans-transferase | Isopentenyldiphosphate + Geranyldiphosphate => PPi + H+ + Farnesyldiphosphate | cytosol | 2.5.1.10 | - | -
trans,trans-Farnesyl-diphosphate:isopentenyl-diphosphate farnesyltranstransferase | Isopentenyldiphosphate + Farnesyldiphosphate => PPi + H+ + Geranylgeranyl diphosphate | cytosol | 2.5.1.29 | GBBCGM_13635 | -
1-Deoxy-D-xylulose-5-phosphate isomeroreductase | NADP + 2-C-methyl-D-erythritol4-phosphate <=> NADPH + H+ + 1-deoxy-D-xylulose5-phosphate | cytosol | 1.1.1.267 | GBBCGM_08390 | -
1-hydroxy-2-methyl-2-(E)-butenyl 4-diphosphate reductase (dmpp) | NADH + H+ + 1-Hydroxy-2-methyl-2-butenyl 4-diphosphate => H2O + NAD + DMAPP | cytosol | 1.17.1.2 | GBBCGM_01805 or GBBCGM_01805 | -
isopentenyl-diphosphate:NAD+ oxidoreductase | NADH + H+ + 1-Hydroxy-2-methyl-2-butenyl 4-diphosphate => H2O + NAD + Isopentenyldiphosphate | cytosol | 1.17.1.2 | GBBCGM_01805 | -
CTP: 2-C-Methyl-D-erythritol 4-phosphate cytidylyltransferase | CTP + 2-C-methyl-D-erythritol4-phosphate => PPi + 4--cytidine5-diphospho-2-C-methyl-D-erythritol | cytosol | 2.7.7.60 | GBBCGM_18225 | -
ATP:4-(Cytidine 5'-diphospho)-2-C-methyl-D-erythritol 2-phosphotransferase | ATP + 4--cytidine5-diphospho-2-C-methyl-D-erythritol => ADP + H+ + 2-phospho-4--cytidine5-diphospho-2-C-methyl-D-erythritol | cytosol | 2.7.1.148 | GBBCGM_02945 | -
2-Phospho-4-(cytidine 5'-diphospho)-2-C-methyl-D-erythritol CMP-lyase (cyclizing) | 2-phospho-4--cytidine5-diphospho-2-C-methyl-D-erythritol <=> CMP + 2-C-methyl-D-erythritol2-4-cyclodiphosphate | cytosol | 4.6.1.12 | GBBCGM_11155 | -
isopentenyl-diphosphate:NAD(P)+ oxidoreductase | NADPH + H+ + 1-Hydroxy-2-methyl-2-butenyl 4-diphosphate => H2O + NADP + Isopentenyldiphosphate | cytosol | 1.17.1.2 | GBBCGM_01805 or GBBCGM_01805 | -